cv_C_griseus (natJimenez/eukaryo_methods): Phenylalanine metabolism
Organism: an organism or community that the file does not name
6 reactions and 20 genes.
The model file names no subsystems; reactions are grouped by the subsystem or pathway that their identifiers have in BiGG, VMH, KEGG or MetaCyc, so a group may be only a fragment of its pathway.

reaction | equation | compartment | EC | gene rule | PMID
MNXR95813: Amidase | H2O + 2 Phenylacetamide → Ammonium + Phenylacetic acid | cytosol | 3.5.1.11, 3.5.1.4 | EGV94571_1 | -
MNXR152946: Aldehyde dehydrogenase (phenylacetaldehyde, NAD) | H2O + NAD+ + Phenylacetaldehyde ⇌ 2 H+ + NADH + Phenylacetic acid | cytosol | 1.2.1.39, 1.2.1.5 | EGV92911_1 or EGV92923_1 or EGW01285_1 or EGW01286_1 or EGW02517_1 or EGW04004_1 or EGW06556_1 or EGW12364_1 | -
MNXR126234: Phenylalanine transaminase | 2-Oxoglutarate + L-Phenylalanine ⇌ L-Glutamate + Phenylpyruvate | cytosol | 2.6.1.1, 2.6.1.5, 2.6.1.57, 2.6.1.9 | EGV94637_1 or EGV99305_1 | -
MNXR103121: Phenylpyruvate:oxygen oxidoreductase (hydroxylating,decarboxylating) | O2 + Phenylpyruvate → 2-Hydroxyphenylacetate + CO2 | cytosol | 1.13.11.27 | EGV94599_1 or EGW07470_1 | -
MNXR102650: L-Phenylalanine carboxy-lyase | H+ + L-Phenylalanine → CO2 + Phenethylamine | cytosol | 4.1.1.28, 4.1.1.53 | EGW07730_1 | -
MNXR102461: Phenethylamine oxidase | H2O + O2 + Phenethylamine → Hydrogen peroxide + Ammonium + Phenylacetaldehyde | cytosol | 1.4.3.21, 1.4.3.22, 1.4.3.4, 1.4.3.6 | EGV91792_1 or EGV91793_1 or EGV97091_1 or EGV97092_1 or EGW08065_1 or EGW08067_1 | -